Rectum.out.p_ctg.gfa.seq.fa.len.circular.fa.192 (ParkinsonLab/ChickenGIT_modeling): fluoroacetate and fluorothreonine biosynthesis
Organism: an organism or community that the file does not name
4 reactions and 2 genes.

reaction | equation | compartment | EC | gene rule | PMID
rxn01446_c0: Deoxyguanosine:orthophosphate ribosyltransferase | Phosphate + Deoxyguanosine <=> deoxyribose-1-phosphate + Guanine | cytosol | 2.4.2.2, 2.4.2.4 | Rectum_out_p_ctg_gfa_seq_fa_len_circular_193169_194347 | -
rxn01799_c0: deoxyuridine:orthophosphate 2-deoxy-D-ribosyltransferase | Phosphate + Deoxyuridine <=> Uracil + deoxyribose-1-phosphate | cytosol | 2.4.2.2, 2.4.2.4 | Rectum_out_p_ctg_gfa_seq_fa_len_circular_193169_194347 | -
rxn01985_c0: Deoxyinosine:orthophosphate ribosyltransferase | Phosphate + Deoxyinosine <=> deoxyribose-1-phosphate + HYXN | cytosol | 2.4.2.2, 2.4.2.4 | Rectum_out_p_ctg_gfa_seq_fa_len_circular_193169_194347 | -
rxn04951_c0: fluoroacetaldehyde:NAD+ oxidoreductase | H2O + NAD + Fluoroacetaldehyde <=> 2 H+ + NADH + HFA | cytosol | 1.2.1.69 | Rectum_out_p_ctg_gfa_seq_fa_len_circular_154177_155604 | -